Pathway: Degradation of aromatic compounds - Halomicronema hongdechloris
KEGG pathway hhg01220
Organism: Halomicronema hongdechloris (Prokaryotes > Bacteria > Cyanobacteriota > Halomicronema)
Genes are placed on KEGG's reference pathway by orthology. The organism may not use every step.
Only part of this genome's gene assignments is listed here.
Class: Pathway map

## Reactions
* Acetaldehyde => Acetyl-CoA. Acetaldehyde + CoA + NAD+ <=> Acetyl-CoA + NADH + H+ (R00228, EC 1.2.1.10). Catalysed by acetaldehyde dehydrogenase / alcohol dehydrogenase: adhE (XM38_008890).
* 2-Carboxy-2,5-dihydro-5-oxofuran-2-acetate => 2-Oxo-2,3-dihydrofuran-5-acetate. 2-Carboxy-2,5-dihydro-5-oxofuran-2-acetate <=> 2-Oxo-2,3-dihydrofuran-5-acetate + CO2 (R03470, EC 4.1.1.44). Catalysed by 4-carboxymuconolactone decarboxylase: XM38_044730.
* Phenol => 4-Hydroxybenzoate. 4-Hydroxybenzoate <=> Phenol + CO2 (R01238, EC 4.1.1.61). Catalysed by flavin prenyltransferase: ubiX (XM38_040360).
* 1-Hydroxymethylnaphthalene => 1-Naphthaldehyde. 1-Hydroxymethylnaphthalene + NAD+ <=> 1-Naphthaldehyde + NADH + H+ (R06917, EC 1.1.1.1). Catalysed by acetaldehyde dehydrogenase / alcohol dehydrogenase: adhE.
* (2-Naphthyl)methanol => 2-Naphthaldehyde. (2-Naphthyl)methanol + NAD+ <=> 2-Naphthaldehyde + NADH + H+ (R06927, EC 1.1.1.1). Catalysed by acetaldehyde dehydrogenase / alcohol dehydrogenase: adhE.
